Phosphonate and phosphinate metabolism in Oligotropha carboxidovorans (strain ATCC 49405 / DSM 1227 / OM5)
Subsystem of Path2Models BMID000000140297, a genome-scale metabolic model of Oligotropha carboxidovorans (strain ATCC 49405 / DSM 1227 / OM5). It holds 3 reactions and 3 genes.
The model assigns no subsystems; reactions are grouped by the KEGG pathway of their KEGG reaction, so a group may be only a fragment of its pathway. Arrows are two-way because the pipeline did not curate directions.

reaction | equation | compartment | EC | gene rule | PMID
MNXR18463_i: acetyl-CoA:demethylphosphinothricin N-acetyltransferase | H(+) + CoA + N-acetyl demethylphosphinothricin ⇌ acetyl-CoA(4-) + demethyl-phosphinothricin | intracellular | 2.3.1.- | OCAR_4574 | -
R10205_i: alpha-D-Ribose-1,2-cyclic-phosphate-5-phosphate + H2O <=> D-Ribose 1,5-bisphosphate | kegg_C20440 + H2O ⇌ alpha-D-ribose 1,5-bisphosphate | intracellular | 3.1.4.55 | OCAR_6123 | -
MNXR6705_i: Phosphonoacetate phosphonohydrolase | H2O + hydrogen phosphonatoacetate(2-) ⇌ H(+) + acetate + phosphate | intracellular | 3.11.1.2 | MetaCyc_GJPZ_1227_MONOMER | -

Genes: OCAR_4574, OCAR_6123, MetaCyc_GJPZ_1227_MONOMER